# Cardiolipin Biosynthesis CL(22:5(7Z,10Z,13Z,16Z,19Z)/16:0/22:5(7Z,10Z,13Z,16Z,19Z)/18:0) (SMP0072460, PW073476)

Organism: Mus musculus
Category: Metabolic

## Description
Cardiolipin (CL) is an important component of the inner mitochondrial membrane where it constitutes about 20% of the total lipid composition. It is essential for the optimal function of numerous enzymes that are involved in mitochondrial energy metabolism (Wikipedia). Cardiolipin biosynthesis occurs mainly in the mitochondria, but there also exists an alternative synthesis route for CDP-diacylglycerol that takes place in the endoplasmic reticulum. This second route may supplement this pathway. All membrane-localized enzymes are coloured dark green in the image. First, dihydroxyacetone phosphate (or glycerone phosphate) from glycolysis is used by the cytosolic enzyme glycerol-3-phosphate dehydrogenase [NAD(+)] to synthesize sn-glycerol 3-phosphate. Second, the mitochondrial outer membrane enzyme glycerol-3-phosphate acyltransferase esterifies an acyl-group to the sn-1 position of sn-glycerol 3-phosphate to form 1-acyl-sn-glycerol 3-phosphate (lysophosphatidic acid or LPA). Third, the enzyme 1-acyl-sn-glycerol-3-phosphate acyltransferase converts LPA into phosphatidic acid (PA or 1,2-diacyl-sn-glycerol 3-phosphate) by esterifying an acyl-group to the sn-2 position of the glycerol backbone. PA is then transferred to the inner mitochondrial membrane to continue cardiolipin synthesis. Fourth, magnesium-dependent phosphatidate cytidylyltransferase catalyzes the conversion of PA into CDP-diacylglycerol. Fifth, CDP-diacylglycerol--glycerol-3-phosphate 3-phosphatidyltransferase synthesizes phosphatidylglycerophosphate (PGP). Sixth, phosphatidylglycerophosphatase and protein-tyrosine phosphatase dephosphorylates PGP to form phosphatidylglycerol (PG). Last, cardiolipin synthase catalyzes the synthesis of cardiolipin by transferring a phosphatidyl group from a second CDP-diacylglycerol to PG. It requires a divalent metal cation cofactor.

## Proteins
Glycerol-3-phosphate acyltransferase 1, mitochondrial (Gpam, Q61586); Phosphatidylglycerophosphatase and protein-tyrosine phosphatase 1 (Ptpmt1, Q66GT5); CDP-diacylglycerol--glycerol-3-phosphate 3-phosphatidyltransferase, mitochondrial (Pgs1, Q8BHF7); Phosphatidate cytidylyltransferase 2 (Cds2, Q99L43); 1-acyl-sn-glycerol-3-phosphate acyltransferase epsilon (Agpat5, Q9D1E8); Cardiolipin synthase (CMP-forming) (Crls1, Q80ZM8); Glycerol-3-phosphate dehydrogenase [NAD(+)], cytoplasmic (Gpd1, P13707)

## Metabolites
CDP-DG(22:5(7Z,10Z,13Z,16Z,19Z)/16:0); CDP-DG(22:5(7Z,10Z,13Z,16Z,19Z)/18:0); CL(22:5(7Z,10Z,13Z,16Z,19Z)/16:0/22:5(7Z,10Z,13Z,16Z,19Z)/18:0); Clupanodonoyl-CoA; Coenzyme A; Cytidine monophosphate; Cytidine triphosphate; Dihydroxyacetone phosphate; Glycerol 3-phosphate; Hydrogen Ion; LPA(22:5(7Z,10Z,13Z,16Z,19Z)/0:0); NAD; NADH; PA(22:5(7Z,10Z,13Z,16Z,19Z)/16:0); PG(22:5(7Z,10Z,13Z,16Z,19Z)/16:0); PGP(22:5(7Z,10Z,13Z,16Z,19Z)/16:0); Palmityl-CoA; Phosphate; Pyrophosphate; Water

## Steps
1. NADH + Dihydroxyacetone phosphate + Hydrogen Ion => NAD + Glycerol 3-phosphate; enzyme: Glycerol-3-phosphate dehydrogenase [NAD(+)], cytoplasmic (Gpd1)
2. Clupanodonoyl-CoA + Glycerol 3-phosphate => Coenzyme A + LPA(22:5(7Z,10Z,13Z,16Z,19Z)/0:0); enzyme: Glycerol-3-phosphate acyltransferase 1, mitochondrial (Gpam)
3. Palmityl-CoA + LPA(22:5(7Z,10Z,13Z,16Z,19Z)/0:0) => Coenzyme A + PA(22:5(7Z,10Z,13Z,16Z,19Z)/16:0); enzyme: 1-acyl-sn-glycerol-3-phosphate acyltransferase epsilon (Agpat5)
4. Transport: PA(22:5(7Z,10Z,13Z,16Z,19Z)/16:0) [Mitochondrial Outer Membrane] => PA(22:5(7Z,10Z,13Z,16Z,19Z)/16:0) [Mitochondrial Inner Membrane]
5. Cytidine triphosphate + PA(22:5(7Z,10Z,13Z,16Z,19Z)/16:0) => Pyrophosphate + CDP-DG(22:5(7Z,10Z,13Z,16Z,19Z)/16:0); enzyme: Phosphatidate cytidylyltransferase 2 (Cds2); EC 2.7.7.41
6. Glycerol 3-phosphate + CDP-DG(22:5(7Z,10Z,13Z,16Z,19Z)/16:0) => Cytidine monophosphate + PGP(22:5(7Z,10Z,13Z,16Z,19Z)/16:0); enzyme: CDP-diacylglycerol--glycerol-3-phosphate 3-phosphatidyltransferase, mitochondrial (Pgs1); EC 2.7.8.5
7. PGP(22:5(7Z,10Z,13Z,16Z,19Z)/16:0) + Water => PG(22:5(7Z,10Z,13Z,16Z,19Z)/16:0) + Phosphate; enzyme: Phosphatidylglycerophosphatase and protein-tyrosine phosphatase 1 (Ptpmt1)
8. PG(22:5(7Z,10Z,13Z,16Z,19Z)/16:0) + CDP-DG(22:5(7Z,10Z,13Z,16Z,19Z)/18:0) => Cytidine monophosphate + CL(22:5(7Z,10Z,13Z,16Z,19Z)/16:0/22:5(7Z,10Z,13Z,16Z,19Z)/18:0); enzyme: Cardiolipin synthase (CMP-forming) (Crls1)

## Linked pathways
Glycolysis via Dihydroxyacetone phosphate